A KEGG organism pathway
Organism: Bradyrhizobium sp. I71 (Prokaryotes > Bacteria > Alphaproteobacteria > Bradyrhizobium)
Projected from a reference pathway through KEGG orthologs, so not all of it need apply to this organism.
Only part of this genome's gene assignments is listed here.

## Reaction sequence 1 (genes listed for only part of it)
(1) Cob(II)yrinate a,c diamide => Adenosyl cobyrinate a,c diamide. 2 ATP + 2 Cob(II)yrinate a,c diamide + [Reduced NADPH---hemoprotein reductase] <=> 2 Triphosphate + 2 Adenosyl cobyrinate a,c diamide + [Oxidized NADPH---hemoprotein reductase] (R12184, EC 2.5.1.17). Catalysed by cob(I)alamin adenosyltransferase: cobO (FJV43_29910).
(2) Adenosyl cobyrinate a,c diamide => Adenosyl cobyrinate hexaamide. Reaction R05225.
(3) Adenosyl cobyrinate hexaamide => Adenosyl cobinamide. ATP + Adenosyl cobyrinate hexaamide + (R)-1-Aminopropan-2-ol <=> ADP + Orthophosphate + Adenosyl cobinamide (R07302, EC 6.3.1.10). Catalysed by adenosylcobinamide-phosphate synthase: cobD (FJV43_29895).
(4) Adenosyl cobinamide => Adenosyl cobinamide phosphate. Adenosyl cobinamide + ATP <=> Adenosyl cobinamide phosphate + ADP (R05221, EC 2.7.1.156). Catalysed by adenosylcobinamide kinase / adenosylcobinamide-phosphate guanylyltransferase: cobU (FJV43_29890). Alternatively: Adenosyl cobinamide + GTP <=> Adenosyl cobinamide phosphate + GDP (R06558, EC 2.7.1.156). Catalysed by adenosylcobinamide kinase / adenosylcobinamide-phosphate guanylyltransferase: cobU.
- Alternative to steps 3-4: Adenosyl cobyrinate hexaamide => Adenosyl cobinamide phosphate. Adenosyl cobyrinate hexaamide + D-1-Aminopropan-2-ol O-phosphate + ATP <=> Adenosyl cobinamide phosphate + ADP + Orthophosphate (R06529, EC 6.3.1.10). Catalysed by adenosylcobinamide-phosphate synthase: cobD.
(5) Adenosyl cobinamide phosphate => Adenosine-GDP-cobinamide. Adenosyl cobinamide phosphate + GTP <=> Adenosine-GDP-cobinamide + Diphosphate (R05222, EC 2.7.7.62). Catalysed by adenosylcobinamide kinase / adenosylcobinamide-phosphate guanylyltransferase: cobU.
(6) New starting compound: Dimethylbenzimidazole => N1-(5-Phospho-alpha-D-ribosyl)-5,6-dimethylbenzimidazole. Nicotinate D-ribonucleotide + Dimethylbenzimidazole <=> Nicotinate + N1-(5-Phospho-alpha-D-ribosyl)-5,6-dimethylbenzimidazole + H+ (R04148, EC 2.4.2.21). Catalysed by nicotinate-nucleotide--dimethylbenzimidazole phosphoribosyltransferase: cobT (FJV43_29990).
(7) N1-(5-Phospho-alpha-D-ribosyl)-5,6-dimethylbenzimidazole => alpha-Ribazole. Reaction R04594.
(8) Adenosine-GDP-cobinamide + alpha-Ribazole => Cobamide coenzyme. Cobamide coenzyme + GMP <=> Adenosine-GDP-cobinamide + alpha-Ribazole (R05223, EC 2.7.8.26). Catalysed by adenosylcobinamide-GDP ribazoletransferase: cobS (FJV43_29885).

## Reaction sequence 2 (genes listed for only part of it)
(1) L-Glutamate => L-Glutamyl-tRNA(Glu). Reaction R05578.
(2) L-Glutamyl-tRNA(Glu) => (S)-4-Amino-5-oxopentanoate. Reaction R04109.
(3) (S)-4-Amino-5-oxopentanoate => 5-Aminolevulinate. 5-Aminolevulinate <=> (S)-4-Amino-5-oxopentanoate (R02272, EC 5.4.3.8). Catalysed by glutamate-1-semialdehyde 2,1-aminomutase: FJV43_01575.
(4) 5-Aminolevulinate => Porphobilinogen. 2 5-Aminolevulinate <=> Porphobilinogen + 2 H2O (R00036, EC 4.2.1.24). Catalysed by porphobilinogen synthase: hemB (FJV43_00810).
(5) Porphobilinogen => Hydroxymethylbilane. 4 Porphobilinogen + H2O <=> Hydroxymethylbilane + 4 Ammonia (R00084, EC 2.5.1.61). Catalysed by hydroxymethylbilane synthase: hemC (FJV43_25070).
(6) Hydroxymethylbilane => Uroporphyrinogen III. Hydroxymethylbilane <=> Uroporphyrinogen III + H2O (R03165, EC 4.2.1.75). Catalysed by uroporphyrinogen-III synthase: FJV43_05675.
(7) Uroporphyrinogen III => Coproporphyrinogen III. Reaction R03197.
(8) Coproporphyrinogen III => Protoporphyrinogen IX. Coproporphyrinogen III + Oxygen <=> Protoporphyrinogen IX + 2 CO2 + 2 H2O (R03220, EC 1.3.3.3). Catalysed by coproporphyrinogen III oxidase: hemF (FJV43_25585). Alternatively: Coproporphyrinogen III + 2 S-Adenosyl-L-methionine <=> Protoporphyrinogen IX + 2 CO2 + 2 L-Methionine + 2 5'-Deoxyadenosine (R06895, EC 1.3.98.3). Catalysed by oxygen-independent coproporphyrinogen III oxidase: hemN (FJV43_11295).
(9) Protoporphyrinogen IX => Protoporphyrin. Protoporphyrinogen IX + 3 Acceptor <=> Protoporphyrin + 3 Reduced acceptor (R12605, EC 1.3.99.-). Catalysed by protoporphyrinogen IX oxidase: hemJ (FJV43_16840).
(10) Protoporphyrin => Heme. Reaction R00310.

## Reaction sequence 3 (genes listed for only part of it)
(1) L-Glutamyl-tRNA(Glu) => (S)-4-Amino-5-oxopentanoate. Reaction R04109.
(2) (S)-4-Amino-5-oxopentanoate => 5-Aminolevulinate. Reaction R02272 (FJV43_01575), as in step 3 of reaction sequence 2.
(3) 5-Aminolevulinate => Porphobilinogen. Reaction R00036 (hemB), as in step 4 of reaction sequence 2.
(4) Porphobilinogen => Hydroxymethylbilane. Reaction R00084 (hemC), as in step 5 of reaction sequence 2.
(5) Hydroxymethylbilane => Uroporphyrinogen III. Reaction R03165 (FJV43_05675), as in step 6 of reaction sequence 2.
(6) Uroporphyrinogen III => Precorrin 2. 2 S-Adenosyl-L-methionine + Uroporphyrinogen III <=> 2 S-Adenosyl-L-homocysteine + Precorrin 2 (R03194, EC 2.1.1.107). Catalysed by uroporphyrin-III C-methyltransferase / precorrin-2 dehydrogenase / sirohydrochlorin ferrochelatase: cobA (FJV43_12245); uroporphyrin-III C-methyltransferase: cobA (FJV43_29975).
(7) Precorrin 2 => Sirohydrochlorin. Precorrin 2 + NAD+ <=> Sirohydrochlorin + NADH + H+ (R03947, EC 1.3.1.76). Catalysed by uroporphyrin-III C-methyltransferase / precorrin-2 dehydrogenase / sirohydrochlorin ferrochelatase: cobA.
(8) Sirohydrochlorin => Siroheme. Siroheme + 2 H+ <=> Fe2+ + Sirohydrochlorin (R02864, EC 4.99.1.4). Catalysed by uroporphyrin-III C-methyltransferase / precorrin-2 dehydrogenase / sirohydrochlorin ferrochelatase: cobA.

## Reaction sequence 4 (genes listed for only part of it)
(1) Uroporphyrinogen III => Precorrin 2. Reaction R03194 (cobA), as in step 6 of reaction sequence 3.
(2) Precorrin 2 => Precorrin 3A. Reaction R03948.
(3) Precorrin 3A => Precorrin 3B. Precorrin 3A + Oxygen + NADH + H+ <=> Precorrin 3B + NAD+ + H2O (R05217, EC 1.14.13.83). Catalysed by precorrin-3B synthase: cobG (FJV43_29930).
(4) Precorrin 3B => Precorrin 4. S-Adenosyl-L-methionine + Precorrin 3B <=> S-Adenosyl-L-homocysteine + Precorrin 4 (R05180, EC 2.1.1.131). Catalysed by precorrin-3B C17-methyltransferase / cobalt-factor III methyltransferase: cobJ (FJV43_29945).
(5) Precorrin 4 => Precorrin 5. S-Adenosyl-L-methionine + Precorrin 4 <=> S-Adenosyl-L-homocysteine + Precorrin 5 (R05181, EC 2.1.1.133). Catalysed by precorrin-4/cobalt-precorrin-4 C11-methyltransferase: cobM (FJV43_29965).
(6) Precorrin 5 => Precorrin 6X. Precorrin 6X + Acetate + S-Adenosyl-L-homocysteine <=> Precorrin 5 + S-Adenosyl-L-methionine + H2O (R05219, EC 2.1.1.152). Catalysed by precorrin-6A synthase: cobF (FJV43_29985).
(7) Precorrin 6X => Precorrin 6Y. Reaction R05150.
(8) Precorrin 6Y => Precorrin 8X. 2 S-Adenosyl-L-methionine + Precorrin 6Y <=> 2 S-Adenosyl-L-homocysteine + Precorrin 8X + CO2 (R05149, EC 2.1.1.132). Catalysed by precorrin-6B C5,15-methyltransferase / cobalt-precorrin-6B C5,C15-methyltransferase: cbiT (FJV43_29955).
(9) Precorrin 8X => Hydrogenobyrinate. Reaction R05177.
(10) Hydrogenobyrinate => Hydrogenobyrinate a,c diamide. Reaction R05224.
(11) Hydrogenobyrinate a,c diamide => Cob(II)yrinate a,c diamide. Hydrogenobyrinate a,c diamide + Cobalt ion + ATP + H2O <=> Cob(II)yrinate a,c diamide + Orthophosphate + ADP + H+ (R05227, EC 6.6.1.2). Catalysed by cobaltochelatase CobN: cobN (FJV43_29925); cobaltochelatase CobS: cobS (FJV43_20060); cobaltochelatase CobT: cobT (FJV43_20065).

## Further reactions
- Cobalt-factor III => Cobalt-precorrin 4. S-Adenosyl-L-methionine + Cobalt-factor III + Reduced acceptor <=> S-Adenosyl-L-homocysteine + Cobalt-precorrin 4 + Acceptor (R11580, EC 2.1.1.272). Catalysed by precorrin-3B C17-methyltransferase / cobalt-factor III methyltransferase: cobJ.
- Cobalt-precorrin 4 => Cobalt-precorrin 5A. Cobalt-precorrin 4 + S-Adenosyl-L-methionine <=> Cobalt-precorrin 5A + S-Adenosyl-L-homocysteine (R05810, EC 2.1.1.271). Catalysed by precorrin-4/cobalt-precorrin-4 C11-methyltransferase: cobM.
- Cobalt-dihydro-precorrin 6 => Cobalt-precorrin 7. Cobalt-dihydro-precorrin 6 + S-Adenosyl-L-methionine <=> Cobalt-precorrin 7 + S-Adenosyl-L-homocysteine + CO2 (R07774, EC 2.1.1.196). Catalysed by precorrin-6B C5,15-methyltransferase / cobalt-precorrin-6B C5,C15-methyltransferase: cbiT.
- Cobalt-precorrin 7 => Cobalt-precorrin 8. Cobalt-precorrin 7 + S-Adenosyl-L-methionine <=> Cobalt-precorrin 8 + S-Adenosyl-L-homocysteine (R07775, EC 2.1.1.289). Catalysed by precorrin-6B C5,15-methyltransferase / cobalt-precorrin-6B C5,C15-methyltransferase: cbiT.
- Glycine => 5-Aminolevulinate. Succinyl-CoA + Glycine <=> 5-Aminolevulinate + CoA + CO2 (R00830, EC 2.3.1.37). Catalysed by 5-aminolevulinate synthase: hemA (FJV43_20970).
- Cob(I)yrinate a,c diamide => Adenosyl cobyrinate a,c diamide. Cob(I)yrinate a,c diamide + ATP <=> Adenosyl cobyrinate a,c diamide + Triphosphate (R05220, EC 2.5.1.17). Catalysed by cob(I)alamin adenosyltransferase: cobO.
- Fe2+ => Fe3+. Oxygen + 4 Fe2+ + 4 H+ <=> 4 Fe3+ + 2 H2O (R00078, EC 1.16.3.1). Catalysed by bacterioferritin: bfr (FJV43_09805).
- Cob(I)alamin => Cobamide coenzyme. ATP + Cob(I)alamin <=> Triphosphate + Cobamide coenzyme (R01492, EC 2.5.1.17). Catalysed by cob(I)alamin adenosyltransferase: cobO.
- Cobinamide => Adenosyl cobinamide. ATP + Cobinamide <=> Triphosphate + Adenosyl cobinamide (R07268, EC 2.5.1.17). Catalysed by cob(I)alamin adenosyltransferase: cobO.

The pathway described above: Porphyrin metabolism - Bradyrhizobium sp. I71
KEGG pathway brai00860
Class: Metabolism > Metabolism of cofactors and vitamins

Porphyrins are a group of chemical compounds with the backbone ring structure consisting of four linked pyrrole units. Metal complexes of porphyrins, as well as those of corrinoids with the one-carbon shorter ring structure, play important biological roles. They include iron-containing heme, magnesium-containing chlorophyll, nickel-containing coenzyme F430 and cobalt-containing cobamide (such as vitamin B12 coenzyme) as shown in this map.

## Modules complete in this genome
- Cobalamin biosynthesis, cobyrinate a,c-diamide => cobalamin (M00122)
